Degradation of aromatic compounds - Arachis hypogaea (peanut)
KEGG pathway ahf01220
Organism: Arachis hypogaea (peanut) (Eukaryotes > Plants > Eudicots > Pea family)
The steps and any description are KEGG's general ones. This genome's genes are matched to them by orthology.
Class: Pathway map

[Reactions]
- trans-Cinnamate => 4-Coumarate. trans-Cinnamate + [Reduced NADPH---hemoprotein reductase] + Oxygen <=> 4-Coumarate + [Oxidized NADPH---hemoprotein reductase] + H2O (R02253, EC 1.14.14.91). Catalysed by trans-cinnamate 4-monooxygenase: 112712108, 112719871, 112764966, 112777310, 112794230.
- 6-Hydroxyhexanoic acid => Adipate semialdehyde. 6-Hydroxyhexanoic acid + NADP+ <=> Adipate semialdehyde + NADPH + H+ (R05231, EC 1.1.1.2). Catalysed by alcohol dehydrogenase (NADP+): 112697292, 112727795, 112727799, 112727801, 112727802, 112743521, 112743522, 112743524, 112748273, 112748305, 112748321, 112748327, 112748336, 112755192, 112796908, 112796910.
- 1-Hydroxymethylnaphthalene => 1-Naphthaldehyde. 1-Hydroxymethylnaphthalene + NAD+ <=> 1-Naphthaldehyde + NADH + H+ (R06917, EC 1.1.1.1). Catalysed by S-(hydroxymethyl)glutathione dehydrogenase / alcohol dehydrogenase: 112695146, 112702177, 112702179, 112706196, 112727170, 112736966, 112737263, 112737264, 112737265, 112737266, 112737267, 112741294, 112743075, 112758806, 112762672, 112766771, 112767018, 112770509, 112777423, 112778727, 112789111, 112789336, 112789337, 112789338, 112789339, 112797281.
- (2-Naphthyl)methanol => 2-Naphthaldehyde. (2-Naphthyl)methanol + NAD+ <=> 2-Naphthaldehyde + NADH + H+ (R06927, EC 1.1.1.1). Catalysed by S-(hydroxymethyl)glutathione dehydrogenase / alcohol dehydrogenase: 112695146, 112702177, 112702179, 112706196, 112727170, 112736966, 112737263, 112737264, 112737265, 112737266, 112737267, 112741294, 112743075, 112758806, 112762672, 112766771, 112767018, 112770509, 112777423, 112778727, 112789111, 112789336, 112789337, 112789338, 112789339, 112797281.
- Cinnamoyl-CoA => p-Coumaroyl-CoA. Cinnamoyl-CoA + [Reduced NADPH---hemoprotein reductase] + Oxygen <=> p-Coumaroyl-CoA + [Oxidized NADPH---hemoprotein reductase] + H2O (R08815, EC 1.14.14.91). Catalysed by trans-cinnamate 4-monooxygenase: 112712108, 112719871, 112764966, 112777310, 112794230.
